Tyrosine, Tryptophan, and Phenylalanine Metabolism in Saccharomyces cerevisiae S288C
Subsystem of clustergrams (jdtibochab/sensitivityAnalysis), a genome-scale metabolic model of Saccharomyces cerevisiae S288C. It holds 44 reactions and 35 genes.

reaction | equation | compartment | EC | gene rule | PMID
Aldehyde dehydrogenase (phenylacetaldehyde, NAD) | H2O + NAD+ + Phenylacetaldehyde => 2 H+ + NADH + Phenylacetic acid | cytosol | 1.2.1.39, 1.2.1.5 | ALD2 or ALD3 | -
Aldehyde dehydrogenase  indole 3 acetaldehyde  NAD   mitochondrial | H2O + NAD+ + Indole 3 acetaldehyde => 2 H+ + NADH + Indole 3 acetate | mitochondrion | 1.2.1.3 | ALD4 | -
Aldehyde dehydrogenase  indole 3 acetaldehyde  NADP   mitochondrial | H2O + NADP+ + Indole 3 acetaldehyde => 2 H+ + NADPH + Indole 3 acetate | mitochondrion | 1.2.1.5 | ALD4 or ALD5 | -
Amidase | H2O + 2 Phenylacetamide => Ammonium + Phenylacetic acid | cytosol | 3.5.1.11, 3.5.1.4 | AMD2 | -
Amidase | H2O + Indole 3 acetamide => Ammonium + Indole 3 acetate | cytosol | 3.5.1.4 | AMD2 | -
Catalase | 2 Hydrogen peroxide => 2 H2O + O2 | cytosol | 1.11.1.21, 1.11.1.6 | CTT1 | -
Catalase A  peroxisomal | 2 Hydrogen peroxide => 2 H2O + O2 | peroxisome | 1.11.1.21, 1.11.1.6 | CTA1 | -
3-deoxy-D-arabino-heptulosonate 7-phosphate synthetase | D-Erythrose 4-phosphate + H2O + Phosphoenolpyruvate => 2-Dehydro-3-deoxy-D-arabino-heptonate 7-phosphate + Phosphate | cytosol | 2.5.1.54 | ARO4 or ARO3 | -
3-dehydroquinate synthase | 2-Dehydro-3-deoxy-D-arabino-heptonate 7-phosphate => 3-Dehydroquinate + Phosphate | cytosol | 4.2.3.4 | ARO1 | -
3-dehydroquinate dehydratase, irreversible | 3-Dehydroquinate => 3-Dehydroshikimate + H2O | cytosol | 4.2.1.10 | ARO1 | -
Shikimate dehydrogenase | 3-Dehydroshikimate + H+ + NADPH => NADP+ + Shikimate | cytosol | 1.1.1.25, 1.1.1.282 | ARO1 | -
Shikimate kinase | ATP + Shikimate => ADP + H+ + Shikimate 5-phosphate | cytosol | 2.7.1.71 | ARO1 | -
3-phosphoshikimate 1-carboxyvinyltransferase | Phosphoenolpyruvate + Shikimate 5-phosphate => 5-O-(1-Carboxyvinyl)-3-phosphoshikimate + Phosphate | cytosol | 2.5.1.19 | ARO1 | -
Chorismate synthase | 5-O-(1-Carboxyvinyl)-3-phosphoshikimate => Chorismate + Phosphate | cytosol | 4.2.3.5 | ARO2 | -
Chorismate mutase | Chorismate => Prephenate | cytosol | 5.4.99.5 | ARO7 | -
Prephenate dehydrogenase | NAD+ + Prephenate => 3-(4-Hydroxyphenyl)pyruvate + CO2 + NADH | cytosol | 1.3.1.12 | - | -
4 Hydroxyphenylpyruvateoxygen oxidoreductase | 3-(4-Hydroxyphenyl)pyruvate + O2 => CO2 + Homogentisate | cytosol | 1.13.11.27 | - | -
Homogentisateoxygen 1 2 oxidoreductase  decyclizing | O2 + Homogentisate => H+ + 4 Maleylacetoacetate | cytosol | 1.13.11.5 | - | -
Maleylacetoacetate isomerase | 4 Maleylacetoacetate => 4 Fumarylacetoacetate | cytosol | 5.2.1.2 | - | -
Fumarylacetoacetase | H2O + 4 Fumarylacetoacetate => Acetoacetate + Fumarate + H+ | cytosol | 3.7.1.2 | - | -
Tyrosine transaminase  irreversible | 3-(4-Hydroxyphenyl)pyruvate + L-Glutamate => 2-Oxoglutarate + L-Tyrosine | cytosol | 2.6.1.1, 2.6.1.5, 2.6.1.57 | ARO8 or ARO9 or AAT2 | -
Phenylalanine transaminase | 2-Oxoglutarate + L-Phenylalanine <=> L-Glutamate + Phenylpyruvate | cytosol | 2.6.1.1, 2.6.1.5, 2.6.1.57 | ARO9 or ARO8 | -
Tryptophan transaminase | 2-Oxoglutarate + L-Tryptophan <=> L-Glutamate + Indolepyruvate | cytosol | 2.6.1.27 | ARO8 or ARO9 | -
Indole 3 pyruvate decarboxylase | H+ + Indolepyruvate <=> CO2 + Indole 3 acetaldehyde | cytosol | 4.1.1.43, 4.1.1.74 | PDC5 or PDC1 or PDC6 or ARO10 | -
Aldehyde dehydrogenase  indole 3 acetaldehyde  NADP | H2O + NADP+ + Indole 3 acetaldehyde => 2 H+ + NADPH + Indole 3 acetate | cytosol | 1.2.1.5 | ALD6 | -
L tyrosine N formyltransferase | 10-Formyltetrahydrofolate + L-Tyrosine => H+ + 5,6,7,8-Tetrahydrofolate + N Formyl L tyrosine | cytosol | - | DIT1 | -
N formyltyrosine oxidase | H+ + NADPH + 2 N Formyl L tyrosine => NADP+ + N N bisformyl dityrosine | cytosol | - | DIT2 and NCP1 | -
Prephenate dehydrogenase  NADP | NADP+ + Prephenate => 3-(4-Hydroxyphenyl)pyruvate + CO2 + NADPH | cytosol | 1.3.1.13 | TYR1 | -
Prephenate dehydratase | H+ + Prephenate => CO2 + H2O + Phenylpyruvate | cytosol | 4.2.1.51, 4.2.1.91 | PHA2 | -
2 deoxy D arabino heptulosonate 7 phosphate synthetase  mitochondrial | D-Erythrose 4-phosphate + H2O + Phosphoenolpyruvate => 2-Dehydro-3-deoxy-D-arabino-heptonate 7-phosphate + Phosphate | mitochondrion | 2.5.1.54 | ARO3 | -
Diamine transaminase | Acetyl-CoA + Spermine => CoA + H+ + N1 Acetylspermine | cytosol | 2.3.1.57 | - | -
Spermidine acetyltransferase | Acetyl-CoA + Spermidine => N1-Acetylspermidine + CoA + H+ | cytosol | 2.3.1.57 | - | -
Tyrosine transaminase  irreversible  mitochondrial | 3-(4-Hydroxyphenyl)pyruvate + L-Glutamate => 2-Oxoglutarate + L-Tyrosine | mitochondrion | 2.6.1.1, 2.6.1.5, 2.6.1.57 | AAT1 | -
Tyrosine transaminase  irreversible  peroxisomal | 3-(4-Hydroxyphenyl)pyruvate + L-Glutamate => 2-Oxoglutarate + L-Tyrosine | peroxisome | 2.6.1.1, 2.6.1.5, 2.6.1.57 | AAT2 | -
3 hydroxyanthranilate 3 4 dioxygenase | O2 + 3 Hydroxyanthranilate => H+ + 2 Amino 3 carboxymuconate semialdehyde | cytosol | 1.13.11.6 | BNA1 | -
Anthranilate phosphoribosyltransferase | Anthranilate + 5-Phospho-alpha-D-ribose 1-diphosphate => Diphosphate + N-(5-Phospho-D-ribosyl)anthranilate | cytosol | 2.4.2.18 | TRP4 | -
Phosphoribosylanthranilate isomerase (irreversible) | N-(5-Phospho-D-ribosyl)anthranilate => 1-(2-Carboxyphenylamino)-1-deoxy-D-ribulose 5-phosphate | cytosol | 5.3.1.24 | TRP1 | -
Indole-3-glycerol-phosphate synthase | 1-(2-Carboxyphenylamino)-1-deoxy-D-ribulose 5-phosphate + H+ => C'-(3-Indolyl)-glycerol 3-phosphate + CO2 + H2O | cytosol | 4.1.1.48 | TRP3 | -
Tryptophan synthase (indoleglycerol phosphate) | C'-(3-Indolyl)-glycerol 3-phosphate + L-Serine => Glyceraldehyde 3-phosphate + H2O + L-Tryptophan | cytosol | 4.2.1.20 | TRP5 | -
L Tryptophanoxygen 2 3 oxidoreductase  decyclizing | O2 + L-Tryptophan => L Formylkynurenine | cytosol | 1.13.11.11, 1.13.11.52 | BNA2 | -
N Formyl L kynurenine amidohydrolase | H2O + L Formylkynurenine => Formate + H+ + L Kynurenine | cytosol | 3.5.1.9 | BNA3 | -
Kynureninase | H2O + L Kynurenine => L-Alanine + Anthranilate + H+ | cytosol | 3.7.1.3 | BNA5 | -
Kynurenine 3 monooxygenase | H+ + NADPH + O2 + L Kynurenine => H2O + NADP+ + 3 Hydroxy L kynurenine | cytosol | 1.14.13.9 | BNA4 | -
3 Hydroxy L kynurenine hydrolase | H2O + 3 Hydroxy L kynurenine => L-Alanine + 3 Hydroxyanthranilate | cytosol | 3.7.1.3 | BNA5 | -